One subsystem of P3_C11 (Mvgnu/glyclact), a genome-scale metabolic model of an organism or community that the file does not name: 10 reactions and 12 genes.
The model file names no subsystems; reactions are grouped by the subsystem or pathway that their identifiers have in BiGG, VMH, KEGG or MetaCyc, so a group may be only a fragment of its pathway.

1. Carboxymycobactin transport via ton system  extracellular
   Iron(III) chelated carboxymycobactin T (R=8 carbon, final carbon is carboxyl group) [extracellular space] + H+ [periplasm] → Iron(III) chelated carboxymycobactin T (R=8 carbon, final carbon is carboxyl group) [periplasm] + H+ [cytosol]
   Genes: FEBAMMCA_00468 and FEBAMMCA_00469 and FEBAMMCA_00470 and FEBAMMCA_01956

2. Carboxymycobactin transport via ABC system  periplasm
   ATP [cytosol] + Iron(III) chelated carboxymycobactin T (R=8 carbon, final carbon is carboxyl group) [periplasm] + H2O [cytosol] → ADP [cytosol] + Iron(III) chelated carboxymycobactin T (R=8 carbon, final carbon is carboxyl group) [cytosol] + H+ [cytosol] + Phosphate [cytosol]
   Genes: FEBAMMCA_00792 and FEBAMMCA_00793 and FEBAMMCA_00794

3. Carboxymycobactin secretion  to periplasm
   Carboxymycobactin T (R=8 carbon, final carbon is carboxyl group) [cytosol] + H+ [periplasm] → Carboxymycobactin T (R=8 carbon, final carbon is carboxyl group) [periplasm] + H+ [cytosol]

4. Carboxymycobactin secretion  to extracellular
   Carboxymycobactin T (R=8 carbon, final carbon is carboxyl group) [periplasm] + H+ [periplasm] → Carboxymycobactin T (R=8 carbon, final carbon is carboxyl group) [extracellular space] + H+ [cytosol]

5. Iron transport from ferric dicitrate via ABC system  periplasm
   ATP [cytosol] + Fe(III)dicitrate [periplasm] + H2O [cytosol] → ADP [cytosol] + Fe(III)dicitrate [cytosol] + H+ [cytosol] + Phosphate [cytosol]
   Genes: FEBAMMCA_00792 and FEBAMMCA_00793 and FEBAMMCA_00794

6. Ferric dicitrate reductase  fmn
   2 Fe(III)dicitrate + Reduced FMN → 4 Citrate + 2 Fe2+ + FMN C17H19N4O9P + 2 H+  (cytosol)
   Genes: FEBAMMCA_00106

7. Ferrypioverdine  Pputida specific  Ton dependent transport
   Ferrypyoverdine P putida KT2440 specific [extracellular space] + H+ [periplasm] → Ferrypyoverdine P putida KT2440 specific [periplasm] + H+ [cytosol]
   Genes: (FEBAMMCA_00468 and FEBAMMCA_00469 and FEBAMMCA_00470 and FEBAMMCA_00612) or (FEBAMMCA_00468 and FEBAMMCA_00469 and FEBAMMCA_00470 and FEBAMMCA_00789)

8. Ferrypyoverdine  dissociation reduction  Pputida specific
   2 Ferrypyoverdine P putida KT2440 specific + Reduced pyrroloquinoline-quinone ⇌ 2 Fe2+ + 2 H+ + Pyrroloquinoline-quinone + 2 Pyoverdine P putida specific  (periplasm)

9. Pyoverdine export system
   ATP [cytosol] + H2O [cytosol] + Pyoverdine P putida specific [periplasm] → ADP [cytosol] + H+ [cytosol] + Phosphate [cytosol] + Pyoverdine P putida specific [extracellular space]
   Genes: FEBAMMCA_01468 and FEBAMMCA_02011

10. Ferripyoverdine complex formation  P putida KT2440 specific
   Iron (Fe3+) + Pyoverdine P putida specific ⇌ Ferrypyoverdine P putida KT2440 specific  (extracellular space)
   Genes: none (spontaneous)

Subsystem: Iron uptake and metabolism